Metabolic pathways - Neobacillus drentensis (part 9 of 9)
KEGG pathway ndt01100
Organism: Neobacillus drentensis (Prokaryotes > Bacteria > Bacilli > Neobacillus)
Genes are placed on KEGG's reference pathway by orthology. The organism may not use every step.

Further reactions:
- L-Rhamnulose 1-phosphate <=> Glycerone phosphate. L-Rhamnulose 1-phosphate <=> Glycerone phosphate + (S)-Lactaldehyde (R02263, EC 4.1.2.19). Catalysed by rhamnulose-1-phosphate aldolase: rhaD.
- Deoxycytidine <=> Deoxyuridine. Deoxycytidine + H2O <=> Deoxyuridine + Ammonia (R02485, EC 3.5.4.5). Catalysed by cytidine deaminase: L1999_21790, L1999_27115.
- Deoxyuridine <=> dUMP. ATP + Deoxyuridine <=> ADP + dUMP (R02099, EC 2.7.1.21). Catalysed by thymidine kinase: L1999_28615.
- Deoxyuridine <=> dUMP. dUMP + H2O <=> Deoxyuridine + Orthophosphate (R02102, EC 3.1.3.5). Catalysed by 2',3'-cyclic-nucleotide 2'-phosphodiesterase / 3'-nucleotidase / 5'-nucleotidase: L1999_25650.
- Deoxyuridine <=> Uracil. Deoxyuridine + Orthophosphate <=> Uracil + 2-Deoxy-D-ribose 1-phosphate (R02484, EC 2.4.2.2, 2.4.2.1). Catalysed by pyrimidine-nucleoside phosphorylase: L1999_20925, L1999_27120; purine-nucleoside phosphorylase: L1999_20930; purine-nucleoside phosphorylase: deoD.
- (R)-S-Lactoylglutathione <=> Methylglyoxal. (R)-S-Lactoylglutathione <=> Glutathione + Methylglyoxal (R02530, EC 4.4.1.5). Catalysed by lactoylglutathione lyase: L1999_02055, L1999_05690, L1999_18125, L1999_24790.
- Mannitol <=> D-Mannitol 1-phosphate. Protein N(pi)-phospho-L-histidine + Mannitol <=> Protein histidine + D-Mannitol 1-phosphate (R02704, EC 2.7.1.197). Catalysed by mannitol PTS system EIIA component: L1999_01075; mannitol PTS system EIICBA or EIICB component: L1999_01065, L1999_01080.
- beta-D-Fructose 6-phosphate <=> alpha-D-Glucose 6-phosphate. alpha-D-Glucose 6-phosphate <=> beta-D-Fructose 6-phosphate (R02740, EC 5.3.1.9). Catalysed by glucose-6-phosphate isomerase: L1999_24895.
- 2-Deoxy-D-ribose 1-phosphate <=> 2-Deoxy-D-ribose 5-phosphate (R02749, EC 5.4.2.7). Catalysed by phosphopentomutase: deoB.
- 2-Deoxy-D-ribose 5-phosphate <=> D-Glyceraldehyde 3-phosphate. 2-Deoxy-D-ribose 5-phosphate <=> D-Glyceraldehyde 3-phosphate + Acetaldehyde (R01066, EC 4.1.2.4). Catalysed by deoxyribose-phosphate aldolase: deoC (L1999_05530).
- 2-Deoxy-D-ribose 5-phosphate <=> Deoxyribose. 2-Deoxy-D-ribose 5-phosphate + ADP <=> Deoxyribose + ATP (R02750, EC 2.7.1.15). Catalysed by ribokinase: rbsK.
- 3-Oxoacyl-[acyl-carrier protein] <=> (3R)-3-Hydroxyacyl-[acyl-carrier protein]. (3R)-3-Hydroxyacyl-[acyl-carrier protein] + NADP+ <=> 3-Oxoacyl-[acyl-carrier protein] + NADPH + H+ (R02767, EC 1.1.1.100). Catalysed by 3-oxoacyl-[acyl-carrier protein] reductase: L1999_05645, fabG, L1999_08845, L1999_09085, L1999_19575, L1999_24585.
- (3R)-3-Hydroxyacyl-[acyl-carrier protein] <=> trans-2,3-Dehydroacyl-[acyl-carrier protein]. (3R)-3-Hydroxyacyl-[acyl-carrier protein] <=> trans-2,3-Dehydroacyl-[acyl-carrier protein] + H2O (R10208, EC 4.2.1.59). Catalysed by 3-hydroxyacyl-[acyl-carrier-protein] dehydratase: fabZ.
- UDP-N-acetylmuramoyl-L-alanine <=> UDP-N-acetylmuramoyl-L-alanyl-D-glutamate. ATP + UDP-N-acetylmuramoyl-L-alanine + D-Glutamate <=> ADP + Orthophosphate + UDP-N-acetylmuramoyl-L-alanyl-D-glutamate (R02783, EC 6.3.2.9). Catalysed by UDP-N-acetylmuramoylalanine--D-glutamate ligase: murD (L1999_08230).
- UDP-N-acetylmuramoyl-L-alanyl-gamma-D-glutamyl-L-lysine <=> UDPMurNAc(oyl-L-Ala-D-gamma-Glu-L-Lys-D-Ala-D-Ala). ATP + UDP-N-acetylmuramoyl-L-alanyl-gamma-D-glutamyl-L-lysine + D-Alanyl-D-alanine <=> ADP + Orthophosphate + UDPMurNAc(oyl-L-Ala-D-gamma-Glu-L-Lys-D-Ala-D-Ala) (R04573, EC 6.3.2.10). Catalysed by UDP-N-acetylmuramoyl-tripeptide--D-alanyl-D-alanine ligase: L1999_01215, L1999_12975.
- UDPMurNAc(oyl-L-Ala-D-gamma-Glu-L-Lys-D-Ala-D-Ala) <=> MurAc(oyl-L-Ala-D-gamma-Glu-L-Lys-D-Ala-D-Ala)-diphospho-undecaprenol. UDPMurNAc(oyl-L-Ala-D-gamma-Glu-L-Lys-D-Ala-D-Ala) + di-trans,poly-cis-Undecaprenyl phosphate <=> UMP + MurAc(oyl-L-Ala-D-gamma-Glu-L-Lys-D-Ala-D-Ala)-diphospho-undecaprenol (R05629, EC 2.7.8.13). Catalysed by phospho-N-acetylmuramoyl-pentapeptide-transferase: mraY.
- MurAc(oyl-L-Ala-D-gamma-Glu-L-Lys-D-Ala-D-Ala)-diphospho-undecaprenol <=> Undecaprenyl-diphospho-N-acetylmuramoyl-(N-acetylglucosamine)-L-alanyl-gamma-D-glutamyl-L-lysyl-D-alanyl-D-alanine. MurAc(oyl-L-Ala-D-gamma-Glu-L-Lys-D-Ala-D-Ala)-diphospho-undecaprenol + UDP-N-acetyl-alpha-D-glucosamine <=> Undecaprenyl-diphospho-N-acetylmuramoyl-(N-acetylglucosamine)-L-alanyl-gamma-D-glutamyl-L-lysyl-D-alanyl-D-alanine + UDP (R05662, EC 2.4.1.227). Catalysed by UDP-N-acetylglucosamine--N-acetylmuramyl-(pentapeptide) pyrophosphoryl-undecaprenol N-acetylglucosamine transferase: murG.
- XTP <=> Xanthosine 5'-phosphate. XTP + H2O <=> Xanthosine 5'-phosphate + Diphosphate (R02720, EC 3.6.1.66). Catalysed by XTP/dITP diphosphohydrolase: L1999_22735.
- 5-Hydroxyindoleacetaldehyde <=> Serotonin. Serotonin + H2O + Oxygen <=> 5-Hydroxyindoleacetaldehyde + Ammonia + Hydrogen peroxide (R02908, EC 1.4.3.4). Catalysed by monoamine oxidase: L1999_14695.
- Pantetheine <=> Pantetheine 4'-phosphate. ATP + Pantetheine <=> ADP + Pantetheine 4'-phosphate (R02971, EC 2.7.1.33). Catalysed by type III pantothenate kinase: L1999_00390.
- 3-Mercaptolactate <=> Mercaptopyruvate. 3-Mercaptolactate + NAD+ <=> Mercaptopyruvate + NADH + H+ (R03104, EC 1.1.1.27). Catalysed by L-lactate dehydrogenase: L1999_21555, L1999_26780.
- UDP-N-acetylmuramoyl-L-alanine <=> UDP-N-acetylmuramate. ATP + UDP-N-acetylmuramate + L-Alanine <=> ADP + Orthophosphate + UDP-N-acetylmuramoyl-L-alanine (R03193, EC 6.3.2.8). Catalysed by UDP-N-acetylmuramate--alanine ligase: murC (L1999_23350).
- O-Acetyl-L-homoserine <=> L-Cystathionine. O-Acetyl-L-homoserine + L-Cysteine <=> L-Cystathionine + Acetate (R03217, EC 2.5.1.48). Catalysed by cystathionine gamma-synthase: L1999_24735.
- 4-Trimethylammoniobutanal <=> 4-Trimethylammoniobutanoate. 4-Trimethylammoniobutanal + NAD+ + H2O <=> 4-Trimethylammoniobutanoate + NADH + H+ (R03283, EC 1.2.1.3). Catalysed by aldehyde dehydrogenase (NAD+): L1999_11870, L1999_13225, L1999_16210.
- 3-Hydroxyphenylacetate <=> 3,4-Dihydroxyphenylacetate. 3-Hydroxyphenylacetate + Oxygen + NADH + H+ <=> 3,4-Dihydroxyphenylacetate + NAD+ + H2O (R03299, EC 1.14.14.9). Catalysed by 4-hydroxyphenylacetate 3-monooxygenase: hpaB, L1999_17470.
- 3-(2,3-Dihydroxyphenyl)propanoate <=> 2-Hydroxy-6-oxonona-2,4-diene-1,9-dioate. 3-(2,3-Dihydroxyphenyl)propanoate + Oxygen <=> 2-Hydroxy-6-oxonona-2,4-diene-1,9-dioate (R04376, EC 1.13.11.16). Catalysed by 2,3-dihydroxyphenylpropionate 1,2-dioxygenase: L1999_03360, L1999_23255.
- 2-Carboxy-2,5-dihydro-5-oxofuran-2-acetate <=> 2-Oxo-2,3-dihydrofuran-5-acetate. 2-Carboxy-2,5-dihydro-5-oxofuran-2-acetate <=> 2-Oxo-2,3-dihydrofuran-5-acetate + CO2 (R03470, EC 4.1.1.44). Catalysed by 4-carboxymuconolactone decarboxylase: L1999_15190.
- 2',3'-Cyclic AMP <=> 3'-AMP. 2',3'-Cyclic AMP + H2O <=> 3'-AMP (R03537, EC 3.1.4.16). Catalysed by 2',3'-cyclic-nucleotide 2'-phosphodiesterase / 3'-nucleotidase: L1999_05515; 2',3'-cyclic-nucleotide 2'-phosphodiesterase / 3'-nucleotidase / 5'-nucleotidase: L1999_25650; 2',3'-cyclic-nucleotide 2'-phosphodiesterase: L1999_08885.
- 3'-AMP <=> Adenosine. 3'-AMP + H2O <=> Adenosine + Orthophosphate (R01562, EC 3.1.3.6). Catalysed by 2',3'-cyclic-nucleotide 2'-phosphodiesterase / 3'-nucleotidase: L1999_05515; 2',3'-cyclic-nucleotide 2'-phosphodiesterase / 3'-nucleotidase / 5'-nucleotidase: L1999_25650.
- 2',3'-Cyclic UMP <=> 3'-UMP. 2',3'-Cyclic UMP + H2O <=> 3'-UMP (R03538, EC 3.1.4.16). Catalysed by 2',3'-cyclic-nucleotide 2'-phosphodiesterase / 3'-nucleotidase: L1999_05515; 2',3'-cyclic-nucleotide 2'-phosphodiesterase / 3'-nucleotidase / 5'-nucleotidase: L1999_25650; 2',3'-cyclic-nucleotide 2'-phosphodiesterase: L1999_08885.
- 3'-UMP <=> Uridine. 3'-UMP + H2O <=> Uridine + Orthophosphate (R01877, EC 3.1.3.6). Catalysed by 2',3'-cyclic-nucleotide 2'-phosphodiesterase / 3'-nucleotidase: L1999_05515; 2',3'-cyclic-nucleotide 2'-phosphodiesterase / 3'-nucleotidase / 5'-nucleotidase: L1999_25650.
- Carbamate <=> Carbamoyl phosphate. ATP + Carbamate <=> ADP + Carbamoyl phosphate (R01395, EC 6.3.5.5). Catalysed by carbamoyl-phosphate synthase large subunit: carB; carbamoyl-phosphate synthase small subunit: L1999_05090, L1999_08370.
- D-Allose 6-phosphate <=> D-Allulose 6-phosphate (R09030, EC 5.3.1.6). Catalysed by ribose 5-phosphate isomerase B: rpiB.
- L-Selenocysteine <=> L-Alanine + Hydrogen selenide. L-Selenocysteine + Reduced acceptor <=> Hydrogen selenide + L-Alanine + Acceptor (R03599, EC 4.4.1.16). Catalysed by cysteine desulfurase / selenocysteine lyase: L1999_25125.
- Hydrogen selenide <=> Selenophosphoric acid. ATP + Hydrogen selenide + H2O <=> AMP + Selenophosphoric acid + Orthophosphate (R03595, EC 2.7.9.3). Catalysed by selenide, water dikinase: selD (L1999_15545).
- Selenophosphoric acid <=> L-Selenocysteinyl-tRNA(Sec). L-Seryl-tRNA(Sec) + Selenophosphoric acid <=> L-Selenocysteinyl-tRNA(Sec) + Orthophosphate (R08219, EC 2.9.1.1). Catalysed by L-seryl-tRNA(Ser) seleniumtransferase: selA (L1999_15535).
- Glutaminyl-tRNA <=> L-Glutamine. ATP + L-Glutamine + tRNA(Gln) <=> AMP + Diphosphate + Glutaminyl-tRNA (R03652, EC 6.1.1.18). Catalysed by glutaminyl-tRNA synthetase: L1999_04500.
- Aminoacetone <=> Methylglyoxal. Aminoacetone + H2O + Oxygen <=> Methylglyoxal + Ammonia + Hydrogen peroxide (R02529, EC 1.4.3.4). Catalysed by monoamine oxidase: L1999_14695.
- Phylloquinone <=> Phylloquinol. Phylloquinone + NADH + H+ <=> Phylloquinol + NAD+ (R03816, EC 1.6.5.2). Catalysed by NAD(P)H dehydrogenase (quinone): L1999_17405.
- Glutaminyl-tRNA <=> L-Glutamyl-tRNA(Gln). Glutaminyl-tRNA + L-Glutamate + Orthophosphate + ADP <=> L-Glutamyl-tRNA(Gln) + L-Glutamine + ATP + H2O (R03905, EC 6.3.5.7). Catalysed by aspartyl-tRNA(Asn)/glutamyl-tRNA(Gln) amidotransferase subunit A: gatA (L1999_02340), L1999_05685; aspartyl-tRNA(Asn)/glutamyl-tRNA(Gln) amidotransferase subunit B: gatB (L1999_02345); aspartyl-tRNA(Asn)/glutamyl-tRNA(Gln) amidotransferase subunit C: gatC (L1999_02335).
- L-Glutamyl-tRNA(Gln) <=> L-Glutamate. ATP + L-Glutamate + tRNA(Gln) <=> AMP + Diphosphate + L-Glutamyl-tRNA(Gln) (R03651, EC 6.1.1.24). Catalysed by nondiscriminating glutamyl-tRNA synthetase: gltX.
- 2',3'-Cyclic CMP <=> 3'-CMP. 2',3'-Cyclic CMP + H2O <=> 3'-CMP (R03929, EC 3.1.4.16). Catalysed by 2',3'-cyclic-nucleotide 2'-phosphodiesterase / 3'-nucleotidase: L1999_05515; 2',3'-cyclic-nucleotide 2'-phosphodiesterase / 3'-nucleotidase / 5'-nucleotidase: L1999_25650; 2',3'-cyclic-nucleotide 2'-phosphodiesterase: L1999_08885.
- 3'-CMP <=> Cytidine. 3'-CMP + H2O <=> Cytidine + Orthophosphate (R02370, EC 3.1.3.6). Catalysed by 2',3'-cyclic-nucleotide 2'-phosphodiesterase / 3'-nucleotidase: L1999_05515; 2',3'-cyclic-nucleotide 2'-phosphodiesterase / 3'-nucleotidase / 5'-nucleotidase: L1999_25650.
- Globoside <=> alpha-D-Galactosyl-(1->4)-beta-D-galactosyl-(1->4)-beta-D-glucosyl-(1<->1)-ceramide. alpha-D-Galactosyl-(1->4)-beta-D-galactosyl-(1->4)-beta-D-glucosyl-(1<->1)-ceramide + N-Acetyl-D-galactosamine <=> Globoside + H2O (R04184, EC 3.2.1.52). Catalysed by hexosaminidase: L1999_27330.
- alpha-D-Galactosyl-(1->4)-beta-D-galactosyl-(1->4)-beta-D-glucosyl-(1<->1)-ceramide <=> Lactosylceramide. alpha-D-Galactosyl-(1->4)-beta-D-galactosyl-(1->4)-beta-D-glucosyl-(1<->1)-ceramide + H2O <=> D-Galactose + Lactosylceramide (R03618, EC 3.2.1.22). Catalysed by alpha-galactosidase: L1999_09425, L1999_14290; alpha-galactosidase: L1999_02815, L1999_04035, L1999_10825, L1999_24505, L1999_26925.
- 2-Methylbut-2-enoyl-CoA <=> (S)-2-Methylbutanoyl-CoA. (S)-2-Methylbutanoyl-CoA + Acceptor <=> 2-Methylbut-2-enoyl-CoA + Reduced acceptor (R03172, EC 1.3.8.1, 1.3.8.7). Catalysed by butyryl-CoA dehydrogenase: L1999_28670; acyl-CoA dehydrogenase: L1999_11775, L1999_11805.
- N-Acetyl-D-galactosaminyl-(N-acetylneuraminyl)-D-galactosyl-D-glucosylceramide <=> GM3. N-Acetyl-D-galactosaminyl-(N-acetylneuraminyl)-D-galactosyl-D-glucosylceramide + H2O <=> GM3 + N-Acetyl-D-galactosamine (R04586, EC 3.2.1.52). Catalysed by hexosaminidase: L1999_27330.
- 3-(3-Hydroxyphenyl)propanoic acid <=> 3-(2,3-Dihydroxyphenyl)propanoate. 3-(3-Hydroxyphenyl)propanoic acid + Oxygen + NADH + H+ <=> 3-(2,3-Dihydroxyphenyl)propanoate + H2O + NAD+ (R06786, EC 1.14.13.127). Catalysed by 3-(3-hydroxy-phenyl)propionate hydroxylase: L1999_10140.
- 5-Hydroxyindoleacetaldehyde <=> 5-Hydroxyindoleacetate. 5-Hydroxyindoleacetaldehyde + NAD+ + H2O <=> 5-Hydroxyindoleacetate + H+ + NADH (R04903, EC 1.2.1.3). Catalysed by aldehyde dehydrogenase (NAD+): L1999_11870, L1999_13225, L1999_16210.
- 5-Hydroxykynurenamine <=> 4,6-Dihydroxyquinoline. 5-Hydroxykynurenamine + H2O + Oxygen <=> 4,6-Dihydroxyquinoline + Ammonia + Hydrogen peroxide + H2O (R04908, EC 1.4.3.4). Catalysed by monoamine oxidase: L1999_14695.
- L-Selenocysteine <=> L-Selenocystathionine. O-Phosphorylhomoserine + L-Selenocysteine <=> L-Selenocystathionine + Orthophosphate (R04944, EC 2.5.1.48). Catalysed by cystathionine gamma-synthase: L1999_24735.
- L-Selenocystathionine <=> Selenohomocysteine. L-Selenocystathionine + H2O <=> Selenohomocysteine + Ammonia + Pyruvate (R04941, EC 4.4.1.13). Catalysed by cysteine-S-conjugate beta-lyase: metC; cysteine-S-conjugate beta-lyase: L1999_09680, L1999_09700, L1999_15220, L1999_16650.
- Selenohomocysteine <=> L-Selenomethionine. Selenohomocysteine + 5-Methyltetrahydropteroyltri-L-glutamate <=> L-Selenomethionine + Tetrahydropteroyltri-L-glutamate (R09365, EC 2.1.1.13, 2.1.1.14). Catalysed by 5-methyltetrahydrofolate--homocysteine methyltransferase: metH; 5-methyltetrahydropteroyltriglutamate--homocysteine methyltransferase: metE; methionine synthase / methylenetetrahydrofolate reductase (NADH): L1999_24745.
- L-Selenomethionine <=> Selenomethionyl-tRNA(Met). ATP + L-Selenomethionine + tRNA(Met) <=> AMP + Diphosphate + Selenomethionyl-tRNA(Met) (R04773, EC 6.1.1.10). Catalysed by methionyl-tRNA synthetase: metG (L1999_00230), metG (L1999_18280).
- L-Selenocysteine <=> L-Selenocystathionine. O-Succinyl-L-homoserine + L-Selenocysteine <=> L-Selenocystathionine + Succinate (R04946, EC 2.5.1.48). Catalysed by cystathionine gamma-synthase: L1999_24735.
- D-Urobilinogen <=> Bilirubin beta-diglucuronide. Bilirubin beta-diglucuronide + 2 H2O + 3 Reduced acceptor <=> D-Urobilinogen + 2 D-Glucuronate + 3 Acceptor (R04979, EC 3.2.1.31). Catalysed by beta-glucuronidase: L1999_02580, uidA.
- GA2 <=> Lactosylceramide. GA2 + H2O <=> Lactosylceramide + N-Acetyl-D-galactosamine (R03492, EC 3.2.1.52). Catalysed by hexosaminidase: L1999_27330.
- 2',3'-Cyclic GMP <=> Guanosine 3'-phosphate. 2',3'-Cyclic GMP + H2O <=> Guanosine 3'-phosphate (R05135, EC 3.1.4.16). Catalysed by 2',3'-cyclic-nucleotide 2'-phosphodiesterase / 3'-nucleotidase: L1999_05515; 2',3'-cyclic-nucleotide 2'-phosphodiesterase / 3'-nucleotidase / 5'-nucleotidase: L1999_25650; 2',3'-cyclic-nucleotide 2'-phosphodiesterase: L1999_08885.
- Guanosine 3'-phosphate <=> Guanosine. Guanosine 3'-phosphate + H2O <=> Guanosine + Orthophosphate (R02148, EC 3.1.3.6). Catalysed by 2',3'-cyclic-nucleotide 2'-phosphodiesterase / 3'-nucleotidase: L1999_05515; 2',3'-cyclic-nucleotide 2'-phosphodiesterase / 3'-nucleotidase / 5'-nucleotidase: L1999_25650.
- trans-3-Chloroacrylic acid <=> trans-3-Chloroallyl aldehyde. trans-3-Chloroallyl aldehyde + H2O <=> trans-3-Chloroacrylic acid + 2 H+ (R05237, EC 1.2.1.3). Catalysed by aldehyde dehydrogenase (NAD+): L1999_11870, L1999_13225, L1999_16210.
- trans-3-Chloroallyl aldehyde <=> trans-3-Chloro-2-propene-1-ol. trans-3-Chloro-2-propene-1-ol + NAD+ <=> trans-3-Chloroallyl aldehyde + NADH + H+ (R05233, EC 1.1.1.1). Catalysed by S-(hydroxymethyl)glutathione dehydrogenase / alcohol dehydrogenase: L1999_13995, L1999_26740; acetaldehyde dehydrogenase / alcohol dehydrogenase: adhE.
- cis-3-Chloroacrylic acid <=> cis-3-Chloroallyl aldehyde. cis-3-Chloroallyl aldehyde + H2O <=> cis-3-Chloroacrylic acid + 2 H+ (R05238, EC 1.2.1.3). Catalysed by aldehyde dehydrogenase (NAD+): L1999_11870, L1999_13225, L1999_16210.
- cis-3-Chloroallyl aldehyde <=> cis-3-Chloro-2-propene-1-ol. cis-3-Chloro-2-propene-1-ol + NAD+ <=> cis-3-Chloroallyl aldehyde + NADH + H+ (R05234, EC 1.1.1.1). Catalysed by S-(hydroxymethyl)glutathione dehydrogenase / alcohol dehydrogenase: L1999_13995, L1999_26740; acetaldehyde dehydrogenase / alcohol dehydrogenase: adhE.
- Chloroacetic acid <=> Chloroacetaldehyde. Chloroacetaldehyde + NAD+ + H2O <=> Chloroacetic acid + NADH + H+ (R05286, EC 1.2.1.3). Catalysed by aldehyde dehydrogenase (NAD+): L1999_11870, L1999_13225, L1999_16210.
- Chloroacetic acid <=> Glycolate. Chloroacetic acid + H2O <=> Glycolate + Hydrochloric acid (R05287, EC 3.8.1.2). Catalysed by 2-haloacid dehalogenase: L1999_18430.
- Adipyl-CoA <=> 5-Carboxy-2-pentenoyl-CoA. Adipyl-CoA + FAD <=> 5-Carboxy-2-pentenoyl-CoA + FADH2 (R06943, EC 1.3.99.-). Catalysed by acyl-CoA dehydrogenase: L1999_11795.
- cis-2-Chloro-4-carboxymethylenebut-2-en-1,4-olide <=> 2-Chloromaleylacetate. cis-2-Chloro-4-carboxymethylenebut-2-en-1,4-olide + H2O <=> 2-Chloromaleylacetate (R05511, EC 3.1.1.45). Catalysed by carboxymethylenebutenolidase: L1999_15970.
- 4-Chlorocatechol <=> 5-Chloro-2-hydroxymuconic semialdehyde. 4-Chlorocatechol + Oxygen <=> 5-Chloro-2-hydroxymuconic semialdehyde (R05406, EC 1.13.11.2). Catalysed by catechol 2,3-dioxygenase: L1999_05695; catechol 2,3-dioxygenase: L1999_02780.
- D-Galactarate <=> 5-Dehydro-4-deoxy-D-glucarate. D-Galactarate <=> 5-Dehydro-4-deoxy-D-glucarate + H2O (R05608, EC 4.2.1.42). Catalysed by galactarate dehydratase: garD (L1999_17390).
- Cobalt-precorrin 3 <=> Cobalt-precorrin 4. Cobalt-precorrin 3 + S-Adenosyl-L-methionine <=> Cobalt-precorrin 4 + S-Adenosyl-L-homocysteine (R05809, EC 2.1.1.131). Catalysed by precorrin-3B C17-methyltransferase / cobalt-factor III methyltransferase: L1999_06855.
- L-Allothreonine <=> Glycine. L-Allothreonine <=> Glycine + Acetaldehyde (R06171, EC 4.1.2.48). Catalysed by threonine aldolase: L1999_12225.
- (R,R)-Tartaric acid <=> 2-Hydroxy-3-oxosuccinate. (R,R)-Tartaric acid + NAD+ <=> 2-Hydroxy-3-oxosuccinate + NADH + H+ (R06180, EC 1.1.1.93). Catalysed by tartrate dehydrogenase/decarboxylase / D-malate dehydrogenase: L1999_01790.
- (R)-Lipoate <=> Lipoyl-AMP. ATP + (R)-Lipoate <=> Diphosphate + Lipoyl-AMP (R07770, EC 6.3.1.20). Catalysed by lipoate---protein ligase: L1999_06025.
- 4-Fluoromuconolactone <=> 2-Maleylacetate. 4-Fluoromuconolactone + H2O <=> 2-Maleylacetate + Hydrofluoric acid (R08121, EC 3.1.1.45). Catalysed by carboxymethylenebutenolidase: L1999_15970.
- 1D-chiro-Inositol <=> 1-Keto-D-chiro-inositol. 1D-chiro-Inositol + NAD+ <=> 1-Keto-D-chiro-inositol + NADH + H+ (R09951, EC 1.1.1.369). Catalysed by myo-inositol 2-dehydrogenase / D-chiro-inositol 1-dehydrogenase: L1999_06725, L1999_25485, iolG.
- 1-Keto-D-chiro-inositol <=> 2,4,6/3,5-Pentahydroxycyclohexanone (R09952, EC 5.3.99.11). Catalysed by 2-keto-myo-inositol isomerase: L1999_25505.
- Linamarin <=> Acetone cyanohydrin. Linamarin + H2O <=> Acetone cyanohydrin + beta-D-Glucose (R10040, EC 3.2.1.21). Catalysed by beta-glucosidase: L1999_01770, L1999_02675, L1999_02680, L1999_03385, L1999_03420, L1999_03455, L1999_07150, L1999_07265, L1999_07335, L1999_09485, L1999_09610, bglX, L1999_16690, L1999_17085, L1999_17250, L1999_17330, L1999_27270; beta-glucosidase: L1999_07045, L1999_07095, L1999_17130.
- Maltose 6'-phosphate <=> Maltose. Maltose 6'-phosphate + H2O <=> Maltose + Orthophosphate (R10486, EC 3.1.3.90). Catalysed by maltose 6'-phosphate phosphatase: L1999_03915.
- Propane-1,2-diol <=> Hydroxyacetone. Propane-1,2-diol + NAD+ <=> Hydroxyacetone + NADH + H+ (R10717, EC 1.1.1.6). Catalysed by glycerol dehydrogenase: L1999_18515.
- (S)-2-Aminobutanoate <=> 2-Oxobutanoate. (S)-2-Aminobutanoate + 2-Oxoglutarate <=> 2-Oxobutanoate + L-Glutamate (R10991, EC 2.6.1.42). Catalysed by branched-chain amino acid aminotransferase: L1999_02085, L1999_04985.
- (R)-Lipoate <=> Enzyme N6-(lipoyl)lysine. ATP + (R)-Lipoate + [Lipoyl-carrier protein]-L-lysine <=> Protein N6-(lipoyl)lysine + AMP + Diphosphate (R11143, EC 6.3.1.20). Catalysed by lipoate---protein ligase: L1999_06025.
- Isomaltose <=> D-Glucose. Isomaltose + H2O <=> alpha-D-Glucose + D-Glucose (R01718, EC 3.2.1.10). Catalysed by oligo-1,6-glucosidase: L1999_13345.
- Acyl-[acyl-carrier protein] <=> Acyl phosphate. Acyl-[acyl-carrier protein] + Orthophosphate <=> Acyl phosphate + Acyl-carrier protein (R12240, EC 2.3.1.274). Catalysed by phosphate acyltransferase: plsX (L1999_08520).
- (R)-Lipoate <=> Lipoylprotein. ATP + (R)-Lipoate + Glycine cleavage system H <=> Lipoylprotein + AMP + Diphosphate (R12433, EC 6.3.1.20). Catalysed by lipoate---protein ligase: L1999_06025.
- Dihydrolipoate <=> Dihydrolipoyl-AMP. ATP + Dihydrolipoate <=> Dihydrolipoyl-AMP + Diphosphate (R12434). Catalysed by lipoate---protein ligase: L1999_06025.
- Daidzin <=> Daidzein. Daidzin + H2O <=> Daidzein + beta-D-Glucose (R13051, EC 3.2.1.21). Catalysed by beta-glucosidase: L1999_01770, L1999_02675, L1999_02680, L1999_03385, L1999_03420, L1999_03455, L1999_07150, L1999_07265, L1999_07335, L1999_09485, L1999_09610, bglX, L1999_16690, L1999_17085, L1999_17250, L1999_17330, L1999_27270; beta-glucosidase: L1999_07045, L1999_07095, L1999_17130.
- Acyl-[acyl-carrier protein] + Malonyl-[acyl-carrier protein] <=> 3-Oxoacyl-[acyl-carrier protein] + CO2 + Acyl-carrier protein (R02768, EC 2.3.1.179). Catalysed by 3-oxoacyl-[acyl-carrier-protein] synthase II: fabF.

Other genes on the map:
- atpB (L1999_28525): F0F1 ATP synthase subunit A [K02108]
- L1999_28515: F0F1 ATP synthase subunit B [K02109]
- atpE (L1999_28520): F0F1 ATP synthase subunit C [K02110]
- atpA (L1999_28505): F0F1 ATP synthase subunit alpha [K02111; EC 7.1.2.2, 7.2.2.1]
- atpD (L1999_28495): F0F1 ATP synthase subunit beta [K02112; EC 7.1.2.2, 7.2.2.1]
- L1999_28510: F0F1 ATP synthase subunit delta [K02113]
- L1999_28490: F0F1 ATP synthase subunit epsilon [K02114]
- L1999_28500: F0F1 ATP synthase subunit gamma [K02115]
- ctaD (L1999_08025): cytochrome c oxidase subunit I [K02274; EC 7.1.1.9]
- L1999_20005: b(o/a)3-type cytochrome-c oxidase subunit 1 [K02274; EC 7.1.1.9]
- coxB (L1999_08020): cytochrome c oxidase subunit II [K02275; EC 7.1.1.9]
- L1999_20000: cytochrome c oxidase subunit II [K02275; EC 7.1.1.9]
- L1999_08030: cytochrome (ubi)quinol oxidase subunit III [K02276; EC 7.1.1.9]
- ctaF (L1999_08035): cytochrome c oxidase subunit IVB [K02277; EC 7.1.1.9]
- nagB (L1999_29140): glucosamine-6-phosphate deaminase [K02564; EC 3.5.99.6]
- L1999_05700: 2Fe-2S iron-sulfur cluster binding domain-containing protein [K02639]
- L1999_23295: penicillin-binding protein [K03693]
- L1999_10365: NAD(P)/FAD-dependent oxidoreductase [K03885; EC 1.6.5.9]
- L1999_11500: NAD(P)/FAD-dependent oxidoreductase [K03885; EC 1.6.5.9]
- L1999_25000: NAD(P)/FAD-dependent oxidoreductase [K03885; EC 1.6.5.9]
- L1999_25020: NAD(P)/FAD-dependent oxidoreductase [K03885; EC 1.6.5.9]
- L1999_20530: ubiquinol-cytochrome c reductase iron-sulfur subunit [K03886; EC 7.1.1.8]
- L1999_20525: cytochrome b6 [K03887; EC 7.1.1.8]
- L1999_20520: c-type cytochrome [K03888; EC 7.1.1.8]
- L1999_18285: PBP1A family penicillin-binding protein [K05366; EC 2.4.99.28, 3.4.16.4]
- L1999_20410: PBP1A family penicillin-binding protein [K05366; EC 2.4.99.28, 3.4.16.4]
- L1999_00080: D-alanyl-D-alanine carboxypeptidase [K07258; EC 3.4.16.4]
- L1999_15655: serine hydrolase [K07258; EC 3.4.16.4]
- L1999_19385: D-alanyl-D-alanine carboxypeptidase [K07258; EC 3.4.16.4]
- L1999_20830: D-alanyl-D-alanine carboxypeptidase [K07258; EC 3.4.16.4]
- L1999_20920: D-alanyl-D-alanine carboxypeptidase [K07258; EC 3.4.16.4]
- dacB (L1999_18665): D-alanyl-D-alanine carboxypeptidase/D-alanyl-D-alanine-endopeptidase [K07259; EC 3.4.16.4, 3.4.21.-]
- L1999_26205: M15 family metallopeptidase [K07260; EC 3.4.17.14]
- L1999_08210: stage V sporulation protein D [K08384]
- L1999_08205: penicillin-binding protein [K08724]
- L1999_05810: PBP1A family penicillin-binding protein [K12555; EC 2.4.99.28, 3.4.16.4]
- L1999_11710: PBP1A family penicillin-binding protein [K12555; EC 2.4.99.28, 3.4.16.4]
- L1999_03695: DoxX family protein [K16937; EC 1.8.5.2]
- L1999_04135: DoxX family protein [K16937; EC 1.8.5.2]
- L1999_15300: DoxX family membrane protein [K16937; EC 1.8.5.2]
- L1999_16120: DoxX family protein [K16937; EC 1.8.5.2]
- L1999_14935: alkaline phosphatase family protein [K21302; EC 3.1.3.64]
- L1999_28730: PBP1A family penicillin-binding protein [K21464; EC 2.4.99.28, 3.4.16.4]
- L1999_11595: penicillin-binding protein 2 [K21465]
- L1999_21640: penicillin-binding protein 2 [K21465]

Modules complete in this genome:
- Lysine biosynthesis, DAP aminotransferase pathway, aspartate => lysine (M00527)
- Valine/isoleucine biosynthesis, pyruvate => valine / 2-oxobutanoate => isoleucine (M00019)
- Serine biosynthesis, glycerate-3P => serine (M00020)
- Cysteine biosynthesis, serine => cysteine (M00021)
- Shikimate pathway, phosphoenolpyruvate + erythrose-4P => chorismate (M00022)
- C10-C20 isoprenoid biosynthesis, bacteria (M00364)
- Ornithine biosynthesis, glutamate => ornithine (M00028)
- De novo purine biosynthesis, PRPP + glutamine => IMP (M00048)
- Adenine ribonucleotide biosynthesis, IMP => ADP,ATP (M00049)
- Guanine ribonucleotide biosynthesis, IMP => GDP,GTP (M00050)
- Pyrimidine ribonucleotide biosynthesis, UMP => UDP/UTP,CDP/CTP (M00052)
- Deoxyribonucleotide biosynthesis, ADP/GDP/CDP/UDP => dATP/dGTP/dCTP/dUTP (M00053)
- beta-Oxidation, acyl-CoA synthesis (M00086)
- Polyamine biosynthesis, arginine => agmatine => putrescine => spermidine (M00133)
- Glucuronate degradation, glucuronate => pyruvate + glyceraldehyde-3P (M00061)
- C1-unit interconversion, prokaryotes (M00140)
- Formaldehyde assimilation, ribulose monophosphate pathway (M00345)
- Histidine degradation, histidine => N-formiminoglutamate => glutamate (M00045)
- Citrate cycle, first carbon oxidation, oxaloacetate => 2-oxoglutarate (M00010)
- Citrate cycle, second carbon oxidation, 2-oxoglutarate => oxaloacetate (M00011)
- Glyoxylate cycle (M00012)
- Glycolysis, core module involving three-carbon compounds (M00002)
- Gluconeogenesis, oxaloacetate => fructose-6P (M00003)
- Pentose phosphate pathway (Pentose phosphate cycle) (M00004)
- PRPP biosynthesis, ribose-5P => PRPP (M00005)
- Pentose phosphate pathway, oxidative phase, glucose-6P => ribulose-5P (M00006)
- Glycolysis (Embden-Meyerhof pathway), glucose => pyruvate (M00001)
- NAD biosynthesis, aspartate => quinolinate => NAD (M00115)
- Menaquinone biosynthesis, chorismate (+ polyprenyl-PP) => menaquinol (M00116)
- Pantothenate biosynthesis, valine/L-aspartate => pantothenate (M00119)
- Lysine biosynthesis, acetyl-DAP pathway, aspartate => lysine (M00525)
- Pentose phosphate pathway, non-oxidative phase, fructose-6P => ribose-5P (M00007)
- Citrate cycle (TCA cycle, Krebs cycle) (M00009)
- Proline biosynthesis, glutamate => proline (M00015)
- Methionine biosynthesis, aspartate => homoserine => methionine (M00017)
- Threonine biosynthesis, aspartate => homoserine => threonine (M00018)
- Coenzyme A biosynthesis, pantothenate => CoA (M00120)
- C5 isoprenoid biosynthesis, non-mevalonate pathway (M00096)
- Assimilatory sulfate reduction, sulfate => H2S (M00176)
- Trans-cinnamate degradation, trans-cinnamate => acetyl-CoA (M00545)
- Cytochrome bc1 complex respiratory unit (M00151)
- Cytochrome c oxidase, prokaryotes (M00155)
- UDP-Glc biosynthesis, Glc => UDP-Glc (M00549)
- Glycine cleavage system (M00621)
- Galactose degradation, Leloir pathway, galactose => alpha-D-glucose-1P (M00632)
- Cytochrome aa3-600 menaquinol oxidase (M00416)
- Assimilatory nitrate reduction, nitrate => ammonia (M00531)
- UDP-Gal biosynthesis, Gal => UDP-Gal (M00554)
- Isoleucine biosynthesis, threonine => 2-oxobutanoate => isoleucine (M00570)
- Galacturonate degradation, bacteria, galacturonate => pyruvate + glyceraldehyde-3P (M00631)
- Catechol meta-cleavage, catechol => acetyl-CoA / 4-methylcatechol => propanoyl-CoA (M00569)
- F-type ATPase, prokaryotes and chloroplasts (M00157)
- Phosphate acetyltransferase-acetate kinase pathway, acetyl-CoA => acetate (M00579)
- Pentose phosphate pathway, archaea, fructose-6P => ribose-5P (M00580)
- Leucine biosynthesis, 2-oxoisovalerate => 2-oxoisocaproate (M00432)
- Fatty acid biosynthesis, initiation (M00082)
- Fatty acid biosynthesis, elongation (M00083)
- CAM (Crassulacean acid metabolism), dark (M00168)
- Pyruvate oxidation, pyruvate => acetyl-CoA (M00307)
- beta-Oxidation (M00087)
- Phosphatidylethanolamine (PE) biosynthesis, PA => PS => PE (M00093)
- Arginine biosynthesis, ornithine => arginine (M00844)
- Siroheme biosynthesis, glutamyl-tRNA => siroheme (M00846)
- dTDP-L-Rha biosynthesis, Glc-1P => dTDP-L-Rha (M00793)
- Glycogen biosynthesis, glucose-1P => glycogen/starch (M00854)
- Lipoic acid biosynthesis, animals and bacteria, octanoyl-ACP => dihydrolipoyl-H => dihydrolipoyl-E2 (M00883)
- Molybdenum cofactor biosynthesis, GTP => molybdenum cofactor (M00880)
- Pyrimidine deoxyribonucleotide biosynthesis, UDP => dTTP (M00938)
- Proline degradation, proline => glutamate (M00970)
- Proline metabolism (M00972)
- Heme biosynthesis, bacteria, glutamyl-tRNA => coproporphyrin III => heme (M00926)
- UDP-GlcNAc biosynthesis, prokaryotes, Fru-6P => UDP-GlcNAc (M00909)
- Pyridoxal phosphate biosynthesis, R5P + glyceraldehyde-3P + glutamine => pyridoxal-P (M00916)
- Thiamine salvage pathway, HMP/HET => TMP (M00899)
- UDP-MurNAc biosynthesis, Fru-6P => UDP-MurNAc (M00995)
- GDP-L-Fuc biosynthesis, GDP-Man => GDP-L-Fuc (M01016)
- PreQ1 biosynthesis, GTP => 7-Aminomethyl-7-deazaguanine (M00988)
- UDP-GlcA/GalA biosynthesis, UDP-Glc => UDP-GlcA => UDP-GalA (M00999)

Related pathways:
- Glycolysis / Gluconeogenesis; Citrate cycle (TCA cycle); Pentose phosphate pathway; Pentose and glucuronate interconversions; Fructose and mannose metabolism; Galactose metabolism; Ascorbate and aldarate metabolism; Fatty acid biosynthesis; Fatty acid degradation; Ubiquinone and other terpenoid-quinone biosynthesis; Oxidative phosphorylation; Arginine biosynthesis; Purine metabolism; Pyrimidine metabolism; Alanine, aspartate and glutamate metabolism; Glycine, serine and threonine metabolism; Monobactam biosynthesis; Cysteine and methionine metabolism; Valine, leucine and isoleucine degradation; Valine, leucine and isoleucine biosynthesis; Lysine biosynthesis; Lysine degradation; Arginine and proline metabolism; Carbapenem biosynthesis; Histidine metabolism; Tyrosine metabolism; Phenylalanine metabolism; Chlorocyclohexane and chlorobenzene degradation; Benzoate degradation; Fluorobenzoate degradation; Tryptophan metabolism; Phenylalanine, tyrosine and tryptophan biosynthesis; Novobiocin biosynthesis; Phenazine biosynthesis; beta-Alanine metabolism; Taurine and hypotaurine metabolism; Selenocompound metabolism; Cyanoamino acid metabolism; D-Amino acid metabolism; Glutathione metabolism; Starch and sucrose metabolism; Other glycan degradation; Amino sugar and nucleotide sugar metabolism; Streptomycin biosynthesis; Polyketide sugar unit biosynthesis; Acarbose and validamycin biosynthesis; O-Antigen nucleotide sugar biosynthesis; O-Antigen repeat unit biosynthesis; Exopolysaccharide biosynthesis; Peptidoglycan biosynthesis; Teichoic acid biosynthesis; Glycerolipid metabolism; Inositol phosphate metabolism; Glycerophospholipid metabolism; alpha-Linolenic acid metabolism; Sphingolipid metabolism; Pyruvate metabolism; Dioxin degradation; Xylene degradation; Toluene degradation; Chloroalkane and chloroalkene degradation; Naphthalene degradation; Aminobenzoate degradation; Glyoxylate and dicarboxylate metabolism; Propanoate metabolism; Ethylbenzene degradation; Styrene degradation; Butanoate metabolism; C5-Branched dibasic acid metabolism; One carbon pool by folate; Methane metabolism; Thiamine metabolism; Riboflavin metabolism; Vitamin B6 metabolism; Nicotinate and nicotinamide metabolism; Pantothenate and CoA biosynthesis; Biotin metabolism; Lipoic acid metabolism; Folate biosynthesis; Atrazine degradation; Porphyrin metabolism; Terpenoid backbone biosynthesis; Limonene degradation; Pinene, camphor and geraniol degradation; Nitrogen metabolism; Sulfur metabolism; Caprolactam degradation; Degradation of flavonoids; Biosynthesis of various plant secondary metabolites
